gapfilled_cpd00050_c0 (C-CoMP-STC/GEM-mit1002): Pentose phosphate pathway
Organism: an organism or community that the file does not name
21 reactions and 14 genes.
The model file names no subsystems; reactions are grouped by the subsystem or pathway that their identifiers have in BiGG, VMH, KEGG or MetaCyc, so a group may be only a fragment of its pathway.

- ATP + D-Ribose → ADP + H+ + ribose-5-phosphate in the cytosol. ATP:D-ribose 5-phosphotransferase (EC 2.7.1.15), encoded by 2885.
- ribose-5-phosphate ⇌ D-Ribulose5-phosphate in the cytosol. D-ribose-5-phosphate aldose-ketose-isomerase (EC 5.3.1.6), encoded by 2889.
- D-Ribulose5-phosphate ⇌ D-Xylulose5-phosphate in the cytosol. D-Ribulose-5-phosphate 3-epimerase (EC 5.1.3.1), encoded by 425.
- Glyceraldehyde3-phosphate + Sedoheptulose7-phosphate ⇌ ribose-5-phosphate + D-Xylulose5-phosphate in the cytosol. Sedoheptulose-7-phosphate:D-glyceraldehyde-3-phosphate glycolaldehyde transferase (EC 2.2.1.1), encoded by 839.
- ATP + ribose-5-phosphate ⇌ AMP + H+ + PRPP in the cytosol. ATP:D-ribose-5-phosphate diphosphotransferase (EC 2.7.6.1), encoded by 1447 or 1448.
- Ribose 1-phosphate ⇌ ribose-5-phosphate in the cytosol. D-Ribose 1,5-phosphomutase (EC 5.4.2.2, 5.4.2.7), no gene assigned.
- alpha-D-Ribose 5-phosphate ⇌ D-Ribulose5-phosphate in the cytosol. D-ribose-5-phosphate aldose-ketose-isomerase (EC 5.3.1.6), no gene assigned.
- Formaldehyde + D-Ribulose5-phosphate ⇌ D-arabino-6-Phospho-hex-3-ulose in the cytosol. D-arabino-hex-3-ulose-6-phosphate formaldehyde-lyase (D-ribulose-5-phosphate-forming) (EC 4.1.2.43), no gene assigned.
- D-arabino-6-Phospho-hex-3-ulose ⇌ 6-O-phosphonato-beta-D-fructofuranose in the cytosol. D-arabino-hex-3-ulose-6-phosphate isomerase (EC 5.3.1.27), no gene assigned.
- Glyceraldehyde3-phosphate + Sedoheptulose7-phosphate ⇌ D-Erythrose4-phosphate + 6-O-phosphonato-beta-D-fructofuranose in the cytosol. TRANSALDOL-RXN (EC 2.2.1.2), no gene assigned.
- Glyceraldehyde3-phosphate + Sedoheptulose7-phosphate ⇌ D-fructose-6-phosphate + D-Erythrose4-phosphate in the cytosol. sedoheptulose-7-phosphate:D-glyceraldehyde-3-phosphate glyceronetransferase (EC 2.2.1.2), encoded by 2976.
- ADP + H+ + deoxyribose-5-phosphate ⇌ ATP + Thyminose in the cytosol. Deoxyribokinase (EC 2.7.1.15), encoded by 2885.
- NADP + beta-D-Glucose 6-phosphate ⇌ NADPH + H+ + 6-phospho-D-glucono-1-5-lactone in the cytosol. beta-D-Glucose-6-phosphate:NADP+ 1-oxoreductase (EC 1.1.1.49), no gene assigned.
- H2O + 6-phospho-D-glucono-1-5-lactone → H+ + 6-Phospho-D-gluconate in the cytosol. 6-Phospho-D-glucono-1,5-lactone lactonohydrolase (EC 3.1.1.31), encoded by 2323.
- 6-Phospho-D-gluconate → H2O + 2-Keto-3-deoxy-6-phosphogluconate in the cytosol. 6-Phospho-D-gluconate hydro-lyase(2-dehydro-3-deoxy-6-phospho-D-gluconate-forming) (EC 4.2.1.12), encoded by 2322.
- 2-Keto-3-deoxy-6-phosphogluconate ⇌ Pyruvate + Glyceraldehyde3-phosphate in the cytosol. 2-dehydro-3-deoxy-D-gluconate-6-phosphate D-glyceraldehyde-3-phosphate-lyase (EC 4.1.2.-, 4.1.2.14), encoded by 2320 or 2349.
- NADP + 6-Phospho-D-gluconate → NADPH + CO2 + D-Ribulose5-phosphate in the cytosol. 6-Phospho-D-gluconate:NADP+ 2-oxidoreductase (decarboxylating) (EC 1.1.1.351, 1.1.1.44), encoded by 2314.
- 6-Phospho-D-gluconate → H2O + 2-Dehydro-3-deoxy-D-galactonate 6-phosphate in the cytosol. 6-Phospho-D-gluconate hydro-lyase(2-dehydro-3-deoxy-6-phospho-D-gluconate-forming) (EC 4.2.1.12), encoded by 2322.
- ATP + GLCN ⇌ ADP + H+ + 6-Phospho-D-gluconate in the cytosol. ATP:D-Gluconate 6-phosphotransferase (EC 2.7.1.12), no gene assigned.
- GLCN → H2O + 2-keto-3-deoxygluconate in the cytosol. D-gluconate hydro-lyase (2-dehydro-3-deoxy-D-gluconate-forming) (EC 4.2.1.140, 4.2.1.39), no gene assigned.
- ATP + 2-keto-3-deoxygluconate → ADP + H+ + 2-Keto-3-deoxy-6-phosphogluconate in the cytosol. ATP:2-dehydro-3-deoxy-D-gluconate 6-phosphotransferase (EC 2.7.1.178, 2.7.1.45), encoded by 3194 or 2350.